A KEGG organism pathway
Organism: Acinetobacter baumannii TCDC-AB0715 (Prokaryotes > Bacteria > other Gammaproteobacteria > Acinetobacter)
Derived from the reference map by orthology, which does not show that the pathway is active here.

[Interactions and regulation (reference wiring, genes placed by orthology)]
  Orthophosphate is linked to phoR (relation type not given).
  phoR activates phoB by phosphorylation.
  Potassium cation is linked to ABTW07_3640 [envZ] (relation type not given).
  ABTW07_3640 [envZ] activates ABTW07_3639 [ompR] by phosphorylation.
  ABTW07_0737 [rstB] activates ABTW07_0736 [rstA] by phosphorylation.
  csrA induces expression of ABTW07_0608 [barA].
  ABTW07_0608 [barA] activates ABTW07_0289 [uvrY] by phosphorylation.
  baeS activates ABTW07_3350 [baeR] by phosphorylation.
  ABTW07_3350 [baeR] induces expression of ABTW07_0208 [mdtD].
  L-Noradrenaline/L-Adrenaline activates ABTW07_3223 [qseC].
  ABTW07_3223 [qseC] activates ABTW07_3224 [qseB] by phosphorylation.
  Potassium cation activates ABTW07_2530 [kdpD].
  ABTW07_2530 [kdpD] activates ABTW07_2529 [kdpE] by phosphorylation.
  ABTW07_2529 [kdpE] induces expression of ABTW07_2533 [kdpA], ABTW07_2532 [kdpB] and kdpC.
  Nitrogen is linked to ntrB (relation type not given).
  ntrB activates ABTW07_2307 [glnG] by phosphorylation.
  ABTW07_2307 [glnG] induces expression of glnA.
  pilS activates the complex of ABTW07_0287 [pilR] + ABTW07_0658 [rpoN] by phosphorylation.
  The complex of ABTW07_0287 [pilR] + ABTW07_0658 [rpoN] induces expression of ABTW07_3593 [pilA].
  L-Noradrenaline/L-Adrenaline is linked to ABTW07_3223 [qseC] (relation type not given).
  The complex of ABTW07_3280 [pilJ] + ABTW07_3281 [pilI] activates pilG and pilH by phosphorylation.
  ABTW07_0312 [algZ] activates ABTW07_0313 [algR] by phosphorylation.

[Genes]
  phoR (ABTW07_3782): Signal transduction histidine kinase [K07636; EC 2.7.13.3]
  phoB (ABTW07_3781): response regulator [K07657]
  ABTW07_3140: phosphodiesterase/alkaline phosphatase D [K01113; EC 3.1.3.1]
  ABTW07_2900: putative phosphate transporter [K02040]
  ABTW07_3640: sensory histidine kinase (OmpR) [K07638; EC 2.7.13.3]
  ABTW07_3639: osmolarity response regulator [K07659]
  ABTW07_0737: signal transduction histidine kinase [K07639; EC 2.7.13.3]
  ABTW07_0736: response regulator [K07661]
  ABTW07_2975: trypsin-like serine protease, typically periplasmic [K04771; EC 3.4.21.107]
  baeS (ABTW07_3351): kinase sensor component of a two component signal transduction system [K07642; EC 2.7.13.3]
  ABTW07_3350: response regulator [K07664]
  ABTW07_0208: major facilitator superfamily permease [K18326]
  ABTW07_3223: Signal transduction histidine kinase [K07645; EC 2.7.13.3]
  ABTW07_3224: response regulator [K07666]
  ABTW07_2530: hypothetical protein [K07646; EC 2.7.13.3]
  ABTW07_2529: response regulator [K07667]
  ABTW07_2533: potassium-transporting ATPase subunit A [K01546]
  ABTW07_2532: potassium-transporting ATPase subunit B [K01547; EC 7.2.2.6]
  kdpC (ABTW07_2531): potassium-transporting ATPase C chain (potassium-translocating ATPase C chain) (ATP phosphohydrolase [potassium-transporting] C chain) (potassium binding and translocating subunit C) [K01548]
  dnaA (ABTW07_0012): chromosomal replication initiation protein [K02313]
  ABTW07_1071: outer membrane receptor FepA [K19611]
  ABTW07_0164: malate dehydrogenase [K00027; EC 1.1.1.38]
  ABTW07_0312: signal transduction protein [K08082; EC 2.7.13.3]
  ABTW07_0313: alginate biosynthesis regulatory protein [K08083]
  ABTW07_0608: GacS-like sensor kinase protein [K07678; EC 2.7.13.3]
  ABTW07_0289: response regulator [K07689]
  csrA (ABTW07_1339): carbon storage regulator (could also regulate swarming and quorum sensing) [K03563]
  protein CsuA/B (ABTW07_2612): putative secreted protein [K27078]
  ABTW07_2607: uncharacterized secreted protein [K27078]
  ABTW07_2610: putative type 1 pili subunit CsuA/B protein [K27078]
  ABTW07_2609: P pilus assembly protein, chaperone PapD [K07346]
  ABTW07_1738: P pilus assembly protein, porin PapC [K07347]
  ABTW07_2608: P pilus assembly protein, porin PapC [K07347]
  ABTW07_2024: P pilus assembly protein, porin PapC [K07347]
  ABTW07_1226: P pilus assembly protein, porin PapC [K07347]
  glnD (ABTW07_1673): uridylyltransferase [K00990; EC 2.7.7.59]
  ntrB (ABTW07_2306): Signal transduction histidine kinase, nitrogen specific [K07708; EC 2.7.13.3]
  ABTW07_2307: response regulator [K07712]
  glnA (ABTW07_2739): glutamine synthetase, type I [K01915; EC 6.3.1.2]
  ABTW07_1981: short chain fatty acids transporter [K02106]
  ABTW07_2454: acetyl-CoA acetyltransferase [K00626; EC 2.3.1.9]
  ABTW07_3311: acetyl-CoA acetyltransferase [K00626; EC 2.3.1.9]
  ABTW07_3320: acetyl-CoA acetyltransferase [K00626; EC 2.3.1.9]
  ABTW07_1980: acetyl-CoA acetyltransferase [K00626; EC 2.3.1.9]
  ABTW07_2586: Na+/H+-dicarboxylate symporter [K11103]
  ABTW07_1026: aerobic C4-dicarboxylate transport protein [K11103]
  ABTW07_2670: C4-dicarboxylate transporter DctA [K11103]
  pilS (ABTW07_0288): sensor protein [K02668; EC 2.7.13.3]
  ABTW07_0287: response regulator [K02667]
  ABTW07_0658: RNA polymerase factor sigma-54 [K03092]
  ABTW07_3593: Tfp pilus assembly protein, major pilin PilA [K02650]
  ABTW07_3280: methyl-accepting chemotaxis protein [K02660]
  ABTW07_3281: chemotaxis signal transduction protein [K02659]
  pilG (ABTW07_3283): CheY-like receiver protein [K02657]
  pilH (ABTW07_3282): CheY-like receiver protein [K02658]
  gltL (ABTW07_1694): ABC-type polar amino acid transport system, ATPase component [K10004; EC 7.4.2.1]
  gltK (ABTW07_1693): ABC-type amino acid transport system, permease component [K10002]
  gltJ (ABTW07_1692): ABC-type amino acid transport system, permease component [K10003]
  gltI (ABTW07_1691): amino acid ABC transporter periplasmic protein [K10001]
  ABTW07_1665: L-asparaginase/Glu-tRNAGln amidotransferase subunit D [K05597; EC 3.5.1.38]
  ABTW07_1348: cAMP-regulatory protein [K10914]
  ABTW07_1680: cAMP-binding protein [K10914]
  ABTW07_1052: glutaminase [K01425; EC 3.5.1.2]
  ABTW07_2248: cytochrome d terminal oxidase, polypeptide subunit I [K00425; EC 7.1.1.7]
  ABTW07_1635: cytochrome bd-type quinol oxidase, subunit 1 [K00425; EC 7.1.1.7]
  cydB (ABTW07_2249): cytochrome bd-type quinol oxidase, subunit 2 [K00426; EC 7.1.1.7]
  cioB (ABTW07_1634): ubiquinol oxidase subunit II, cyanide insensitive [K00426; EC 7.1.1.7]
  ABTW07_0308: channel-tunnel spanning the outer membrane and periplasm segregation of daughter chromosomes [K12340]
  ABTW07_0081: periplasmic protein [K01991]
  ABTW07_0080: protein-tyrosine-phosphatase [K25307; EC 3.1.3.48]
  ABTW07_2442: protein-tyrosine-phosphatase [K25307; EC 3.1.3.48]
  ABTW07_0079: ATPase [K16692; EC 2.7.10.3]
  ABTW07_2942: UDP-N-acetylglucosamine 2-epimerase [K01791; EC 5.1.3.14]
  ABTW07_0136: N-acyl-L-homoserine lactone synthetase [K13061; EC 2.3.1.184]
  ABTW07_1003: putative transmembrane sensor protein FecR [K07165]

This pathway is Two-component system - Acinetobacter baumannii TCDC-AB0715.
KEGG pathway abd02020
Class: Environmental Information Processing > Signal transduction
